One subsystem of 2807625.3 (emmamglass/PATHGENN), a genome-scale metabolic model of Staphylococcus sp. SM3655: 12 reactions and 19 genes.
The model file names no subsystems; reactions are grouped by the subsystem or pathway that their identifiers have in BiGG, VMH, KEGG or MetaCyc, so a group may be only a fragment of its pathway.
Identifiers like bapi:BBC0122_000760 are KEGG genes, often of other species, which seem to stand in for this genome's matching genes.

- Hippurate + H2O <=> Benzoate + Glycine in the cytosol. N-Benzoylglycine amidohydrolase (EC 3.5.1.32), encoded by bapi:BBC0122_000760 or aak:AA2016_6286 or ngg:RG540_CH38170 or ccup:BKK81_02780.
- 2-Phenylacetamide + H2O + H+ <=> PACT + NH3 in the cytosol. 2-phenylacetamide amidohydrolase (EC 3.5.1.4), encoded by vei:Veis_0353 or lagg:B0E33_10030.
- ATP + CoA + PACT => PPi + AMP + 2 H+ + Phenylacetyl-CoA in the cytosol. Phenylacetate-Coa Ligase (EC 6.2.1.30), encoded by dba:Dbac_1405 or dalk:DSCA_28400.
- 2 Chinone + Phenylacetyl-CoA + H2O <=> Phenylglyoxylyl-CoA + 2 Quinol in the cytosol. phenylacetyl-CoA:quinone oxidoreductase (EC 1.17.5.1), encoded by azi:AzCIB_2846.
- H2O + Phenylglyoxylyl-CoA => Benzoylformate + CoA + H+ in the cytosol. phenylglyoxylyl-CoA hydrolase (EC 3.1.2.25), encoded by azi:AzCIB_2846.
- (3S)-3-Hydroxyadipyl-CoA <=> 5-Carboxy-2-pentenoyl-CoA + H2O in the cytosol. 2,3-Dehydroadipyl-Coa Hydratase (EC 4.2.1.17), encoded by dex:HWD60_13890.
- NAD + CoA + Acetaldehyde <=> NADH + Acetyl-CoA + H+ in the cytosol. Acetaldehyde Dehydrogenase (Acetylating) (EC 1.2.1.10), encoded by sau:SA0143.
- Acetyl-CoA + Succinyl-CoA <=> 3-Oxoadipyl-CoA + CoA in the cytosol. Succinyl-CoA:acetyl-CoA C-acyltransferase (EC 2.3.1.-, 2.3.1.16, 2.3.1.174), encoded by sau:SA0223.
- Caffeoyl-CoA + S-Adenosyl-L-methionine <=> Feruloyl-CoA + S-Adenosyl-homocysteine + H+ in the cytosol. Caffeoyl-CoA O-methyltransferase (EC 2.1.1.104), encoded by bce:BC4378.
- Oxopent-4-enoate + H2O <=> 4-Hydroxy-2-oxovalerate in the cytosol. 2-oxopent-4-enoate hydratase (EC 4.2.1.80), encoded by ebw:BWG_0239.
- Phenylpyruvate + L-Glutamate <=> L-Phenylalanine + 2-Oxoglutarate in the cytosol. Phenylalanine Transaminase (EC 2.6.1.1, 2.6.1.5, 2.6.1.57), encoded by tphg:FUT81_09625 or mdv:C5Q96_00430 or sac:SACOL2701 or sau:SA0679.
- D-Phenylalanine + 2-Oxoglutarate <=> Phenylpyruvate + D-Glutamate in the cytosol. D-Phenylalanine:2-oxoglutarate aminotransferase (EC 2.6.1.21), encoded by sac:SACOL1800.

Genes: tphg:FUT81_09625, mdv:C5Q96_00430, sac:SACOL2701, sau:SA0679, bapi:BBC0122_000760, aak:AA2016_6286, ngg:RG540_CH38170, ccup:BKK81_02780, vei:Veis_0353, lagg:B0E33_10030, sau:SA0223, sac:SACOL1800, azi:AzCIB_2846, dex:HWD60_13890, dba:Dbac_1405, dalk:DSCA_28400, sau:SA0143, bce:BC4378, ebw:BWG_0239

Subsystem: Phenylalanine metabolism